mbry_add_from_modelseed_1 (xinlia/BuildGEM): Biotin metabolism
Organism: Methylocystis bryophila
15 reactions.
The model file names no subsystems; reactions are grouped by the subsystem or pathway that their identifiers have in BiGG, VMH, KEGG or MetaCyc, so a group may be only a fragment of its pathway.

1. 6-Carboxyhexanoyl-CoA:L-alanine C-carboxyhexanoyltransferase (decarboxylating) (rxn02297_c0), EC 2.3.1.47
   Pimeloyl-CoA + L-Alanine + H+ → CoA + CO2 + 8-Amino-7-oxononanoate  (cytosol)

2. S-Adenosyl-L-methionine:8-amino-7-oxononanoate aminotransferase (rxn02312_c0), EC 2.6.1.62
   8-Amino-7-oxononanoate + S-Adenosyl-L-methionine → S-Adenosyl-4-methylthio-2-oxobutanoate + 7-8-Diaminononanoate  (cytosol)

3. 7,8-Diaminononanoate:carbon-dioxide cyclo-ligase (rxn02277_c0), EC 6.3.3.3
   7-8-Diaminononanoate + ATP + CO2 → ADP + Phosphate + 3 H+ + Dethiobiotin  (cytosol)

4. dethiobiotin:sulfur sulfurtransferase (rxn14045_c0), EC 2.8.1.6
   S + Dethiobiotin + 2 e- + 2 S-Adenosyl-L-methionine → 2 5'-Deoxyadenosine + 2 L-Methionine + BIOT  (cytosol)

5. Biotin:CoA ligase (AMP-forming) (rxn00792_c0), EC 6.2.1.11, 6.3.4.10, 6.3.4.11
   BIOT + ATP → PPi + Biotinyl-5-AMP  (cytosol)

6. Biotinyl-5'-AMP:apo-[carboxylase] ligase (AMP-forming) (rxn06864_c0), EC 6.3.4.10, 6.3.4.11, 6.3.4.15
   Biotinyl-5-AMP + Apo-[carboxylase] → Holo-[carboxylase] + AMP + 2 H+  (cytosol)

7. RXN-11484 (rxn21864_c0), EC 2.3.1.47
   7-Hydroxy-7-oxoheptanoyl-[acyl-carrier protein] + L-Alanine + H+ → CO2 + 8-Amino-7-oxononanoate + ACP  (cytosol)

8. malonyl-[acyl-carrier protein]-methyl-ester:malonyl-[acyl-carrier protein] C-acyltransferase (rxn40014_c0)
   Malonyl-CoA methyl ester + Malonyl-acyl-carrierprotein- → CO2 + ACP + 3-Ketoglutaryl-[acp] methyl ester  (cytosol)

9. 3-hydroxyglutaryl-[acp]-methyl-ester:NADP+ oxidoreductase (rxn40015_c0)
   3-Ketoglutaryl-[acp] methyl ester + NADPH + H+ → 3-Hydroxyglutaryl-[acp] methyl ester + NADP  (cytosol)

10. 3-hydroxyglutaryl-[acp]-methyl-ester hydro-lyase (rxn40016_c0)
   3-Hydroxyglutaryl-[acp] methyl ester → Enoylglutaryl-[acp] methyl ester + H2O  (cytosol)

11. glutaryl-[acp]-methyl-ester:NADP+ oxidoreductase (rxn40017_c0)
   NADPH + H+ + Enoylglutaryl-[acp] methyl ester → Glutaryl-[acp] methyl ester + NADP  (cytosol)

12. glutaryl-[acp]-methyl-ester:malonyl-[acyl-carrier protein] C-acyltransferase (decarboxylating) (rxn40018_c0)
   Malonyl-acyl-carrierprotein- + Glutaryl-[acp] methyl ester → 3-Ketopimeloyl-[acp] methyl ester + CO2 + ACP  (cytosol)

13. 3-hydroxypimeloyl-[acp]-methyl-ester:NADP+ oxidoreductase (rxn40019_c0)
   NADPH + H+ + 3-Ketopimeloyl-[acp] methyl ester → 3-Hydroxypimeloyl-[acp] methyl ester + NADP  (cytosol)

14. 3-hydroxypimeloyl-[acp]-methyl-ester hydro-lyase (rxn40020_c0)
   3-Hydroxypimeloyl-[acp] methyl ester → Enoylpimeloyl-[acp] methyl ester + H2O  (cytosol)

15. pimelyl-[acyl-carrier protein]-methyl-ester:NADP+ oxidoreductase (rxn40021_c0)
   NADPH + H+ + Enoylpimeloyl-[acp] methyl ester → O-[S-(6-methoxycarbonylhexanoyl)pantetheine-4'-phosphoryl]-L-serine(1-) residue + NADP  (cytosol)